One subsystem of AGORA2 Klebsiella pneumoniae UHKPC04, a genome-scale metabolic model of Klebsiella pneumoniae UHKPC04, version 2.01: 33 reactions and 67 genes.
Reactions are grouped by the subsystem they have in other AGORA2 strains.

- 2-Dehydro-3-deoxy-L-pentonate ⇌ glycolaldehyde + Pyruvate in the cytoplasm. 2-dehydro-3-deoxy-D-pentonate aldolase, encoded by WP_002887558.1 or WP_004151527.1.
- 2-Dehydro-3-deoxy-D-fuconate ⇌ (R)-lactaldehyde + Pyruvate in the cytoplasm. 2-Dehydro-3-deoxy-D-fuconate glycolaldehyde, encoded by WP_002887558.1 or WP_004151527.1.
- H+ + (R)-lactaldehyde + NADH ⇌ (R)-propane-1,2-diol + NAD+ in the cytoplasm. lacaldehyde reductase (R-propane-1,2-diol forming) (EC 1.1.1.77), encoded by WP_004151075.1 or HK33_RS00670 or WP_002882871.1.
- H+ + (R)-lactaldehyde + NADPH ⇌ (R)-propane-1,2-diol + NADP+ in the cytoplasm. Lacaldehyde reductase (R-propane-1,2-diol forming), NADPH (EC 1.1.1.21), encoded by HK33_RS11745.
- D-ribulose 5-phosphate(2-) ⇌ D-Arabinose 5-phosphate in the cytoplasm. arabinose-5-phosphate isomerase (EC 5.3.1.13), encoded by HK33_RS25440.
- D-Arabinose + ATP ⇌ ADP + D-Arabinose 5-phosphate + H+ in the cytoplasm. ATP:D-arabinose 5-phosphotransferase, encoded by HK33_RS06875 or HK33_RS03250.
- D-Arabitol + NAD+ ⇌ H+ + NADH + D-xylulose in the cytoplasm. D-arabitol dehydrogenase (EC 1.1.1.11), encoded by HK33_RS06325 or WP_002912678.1 or HK33_RS06325 or WP_002912678.1.
- aldehydo-D-xylose ⇌ D-xylulose in the cytoplasm. xylose isomerase (EC 5.3.1.5), encoded by WP_002891476.1 or HK33_RS10035 or HK33_RS00080 or WP_002922139.1 or WP_002914200.1 or WP_002923185.1 or WP_002884631.1 or HK33_RS07195.
- L-arabinitol + NADP+ ⇌ L-arabinose + H+ + NADPH in the cytoplasm. L-arabinitol:NADP oxidoreductase (EC 1.1.1.21), no gene assigned.
- L-arabinose ⇌ L-Ribulose in the cytoplasm. L-arabinose isomerase (EC 5.3.1.4), encoded by HK33_RS08385 or WP_002888357.1 or HK33_RS09360 or HK33_RS15910 or WP_002903312.1.
- D-Altronate → 2-Dehydro-3-deoxy-D-gluconate + H2O in the cytoplasm. altronate hydrolase (EC 4.2.1.7), encoded by HK33_RS02345 or WP_002917898.1.
- 2-Dehydro-3-deoxy-D-gluconate + ATP → 2-Dehydro-3-deoxy-D-gluconate 6-phosphate + ADP + H+ in the cytoplasm. 2-dehydro-3-deoxygluconokinase (EC 2.7.1.178, 2.7.1.45), encoded by HK33_RS16980.
- 2-Dehydro-3-deoxy-D-gluconate + NAD+ ⇌ 2,5-Diketo-3-deoxy-D-gluconate + H+ + NADH in the cytoplasm. 2-deoxy-D-gluconate 3-dehydrogenase, encoded by WP_002901621.1 or WP_002916003.1 or HK33_RS11495 or HK33_RS00920.
- ATP + D-glucuronate ⇌ 1-Phospho-alpha-D-glucuronate + ADP in the cytoplasm. ATP:D-glucuronate 1-phosphotransferase, encoded by HK33_RS06305.
- 2-Dehydro-L-gulonate + H+ + NADPH ⇌ L-Idonate + NADP+ in the cytoplasm. 2-dehydro-L-gulonate reductase (NADPH), encoded by WP_002908285.1 or WP_002908287.1.
- 2-Deoxy-D-gluconate + NAD+ ⇌ 3-Dehydro-2-deoxy-D-gluconate + H+ + NADH in the cytoplasm. 2-deoxy-D-gluconate 3-dehydrogenase, encoded by HK33_RS00920 or HK33_RS11495 or WP_002901621.1 or WP_002916003.1.
- D-ribose ⇌ D-ribulose in the cytoplasm. D ribose aldose ketose isomerase, encoded by HK33_RS01015.
- NAD+ + D-ribitol ⇌ H+ + NADH + D-ribulose in the cytoplasm. ribitol dehydrogenase (EC 1.1.1.56), encoded by HK33_RS06310 or HK33_RS06310.
- L-Galactono-1,4-lactone + O2 ⇌ L-ascorbate + Hydrogen peroxide + H+ in the cytoplasm. L-Galactono-1,4-lactone:oxygen 3-oxidoreductase, encoded by WP_002883453.1.
- gamma-D-Galactonolactone + H2O ⇌ D-Galactonate + H+ in the cytoplasm. D-Galactono-1,4-lactone hydroxyacylhydrolase, encoded by WP_002910438.1 or WP_002889433.1.
- ATP + D-Galacturonate ⇌ ADP + D-Galacturonate 1-phosphate in the cytoplasm. ATP:D-galacturonate 1-phosphotransferase, encoded by WP_002912442.1.
- D-glucuronate ⇌ D-Fructuronate in the cytoplasm. glucuronate isomerase (D-glucuronate) (EC 5.3.1.12), encoded by HK33_RS02350 or WP_002917899.1.
- D-Mannonate + NAD+ ⇌ D-Fructuronate + H+ + NADH in the cytoplasm. Mannonate oxidoreductase (EC 1.1.1.57), encoded by WP_002903726.1 or WP_004151120.1 or HK33_RS03735.
- D-Galacturonate ⇌ D-Tagaturonate in the cytoplasm. glucuronate isomerase (D-galacturonate) (EC 5.3.1.12), encoded by WP_002917899.1 or HK33_RS02350.
- D-Altronate + NAD+ ⇌ H+ + NADH + D-Tagaturonate in the cytoplasm. tagaturonate reductase (EC 1.1.1.58), encoded by HK33_RS07700 or WP_002887601.1 or HK33_RS03290 or WP_002904602.1.
- 3-keto-L-gulonate-6-phosphate + H+ → CO2 + L-Xylulose 5-phosphate in the cytoplasm. 3-keto-L-gulonate 6-phosphate decarboxylase (EC 4.1.1.85), encoded by HK33_RS21260.
- L-Ribulose 5-phosphate ⇌ L-Xylulose 5-phosphate in the cytoplasm. L-ribulose-5-phosphate 3-epimerase, encoded by 1284823.3.2251_38.peg or 1284823.3.2396_38.peg or 1284823.3.2823_38.peg.
- D-Mannonate → 2-Dehydro-3-deoxy-D-gluconate + H2O in the cytoplasm. D-mannonate hydrolyase (EC 4.2.1.8), encoded by HK33_RS06015 or WP_002918448.1 or WP_002912952.1 or HK33_RS25375 or HK33_RS16765.
- ATP + D-ribulose 5-phosphate(2-) ⇌ ADP + H+ + D-Ribulose 1,5-bisphosphate in the cytoplasm. ATP:D-ribulose-5-phosphate 1-phosphotransferase (EC 2.7.1.19), encoded by WP_002920153.1 or HK33_RS08010.
- L-Ribulose 5-phosphate ⇌ D-xylulose 5-phosphate(2-) in the cytoplasm. L-ribulose-phosphate 4-epimerase (EC 5.1.3.4), encoded by HK33_RS08380 or WP_002885687.1 or WP_002888353.1.
- ATP + L-xylulose ⇌ ADP + H+ + L-Xylulose 1-phosphate in the cytoplasm. Rhamnulokinase (EC 2.7.1.5), encoded by HK33_RS26175 or WP_002882885.1.
- UDPglucose ⇌ H2O + UDP-4-dehydro-6-deoxy-D-glucose in the cytoplasm. UDP-glucose 4,6-hydro-lyase (UDP-4-dehydro-6-deoxy-D-glucose-forming), encoded by HK33_RS06015 or WP_002918448.1 or WP_002912952.1 or HK33_RS25375.
- H2O + 2 NAD+ + UDPglucose ⇌ 3 H+ + 2 NADH + UDP-D-glucuronate in the cytoplasm. UDPglucoseNAD+ oxidoreductase (EC 1.1.1.22), encoded by HK33_RS01485 or WP_004175261.1.

Genes: WP_002887558.1, WP_004151527.1, HK33_RS25440, HK33_RS06325, WP_002912678.1, HK33_RS02345, WP_002917898.1, HK33_RS06875, HK33_RS03250, HK33_RS08385, WP_002888357.1, HK33_RS09360, HK33_RS15910, WP_002903312.1, HK33_RS16980, WP_002901621.1, WP_002916003.1, HK33_RS11495, HK33_RS00920, HK33_RS06305, WP_002908285.1, WP_002908287.1, HK33_RS01015, WP_002883453.1, WP_002910438.1, WP_002889433.1, WP_002912442.1, HK33_RS02350, WP_002917899.1, HK33_RS21260, WP_004151075.1, HK33_RS00670, WP_002882871.1, HK33_RS11745, WP_002903726.1, WP_004151120.1, HK33_RS03735, HK33_RS06015, WP_002918448.1, WP_002912952.1, HK33_RS25375, HK33_RS16765, WP_002920153.1, HK33_RS08010, 1284823.3.2251_38.peg, 1284823.3.2396_38.peg, 1284823.3.2823_38.peg, HK33_RS08380, WP_002885687.1, WP_002888353.1, HK33_RS06310, HK33_RS26175, WP_002882885.1, HK33_RS07700, WP_002887601.1, HK33_RS03290, WP_002904602.1, HK33_RS01485, WP_004175261.1, WP_002891476.1, HK33_RS10035, HK33_RS00080, WP_002922139.1, WP_002914200.1, WP_002923185.1, WP_002884631.1, HK33_RS07195

Subsystem: Pentose and glucuronate interconversions